A KEGG organism pathway
Organism: Selaginella moellendorffii (Eukaryotes > Plants > other Vascular plants > Ferns) (part 5 of 16)
Projected from a reference pathway through KEGG orthologs, so not all of it need apply to this organism.

Reaction sequence 33:
6) (S)-Malate <=> Oxaloacetate. (S)-Malate + NAD+ <=> Oxaloacetate + NADH + H+ (R00342, EC 1.1.1.37). Catalysed by malate dehydrogenase: SELMODRAFT_269798, SELMODRAFT_271992, SELMODRAFT_421109; malate dehydrogenase: SELMODRAFT_131967, SELMODRAFT_133026, SELMODRAFT_133168, SELMODRAFT_232627, MDH1-1 (SELMODRAFT_450868), SELMODRAFT_89860, SELMODRAFT_90290.

Reaction sequence 34:
1) Phosphoenolpyruvate <=> Oxaloacetate. Orthophosphate + Oxaloacetate <=> H2O + Phosphoenolpyruvate + CO2 (R00345, EC 4.1.1.31). Catalysed by phosphoenolpyruvate carboxylase: SELMODRAFT_111216, SELMODRAFT_115610, SELMODRAFT_117085, SELMODRAFT_122213, SELMODRAFT_148941, SELMODRAFT_269944, SELMODRAFT_443218, SELMODRAFT_447920.
2) Oxaloacetate <=> L-Aspartate. L-Aspartate + 2-Oxoglutarate <=> Oxaloacetate + L-Glutamate (R00355, EC 2.6.1.1). Catalysed by aspartate aminotransferase, chloroplastic: SELMODRAFT_173087, SELMODRAFT_236735; aspartate aminotransferase, cytoplasmic: SELMODRAFT_184818, SELMODRAFT_235954; aspartate aminotransferase, mitochondrial: SELMODRAFT_403682, SELMODRAFT_83150.
3) L-Aspartate <=> Oxaloacetate. Reaction R00355 (SELMODRAFT_173087, SELMODRAFT_236735, SELMODRAFT_184818, SELMODRAFT_235954, SELMODRAFT_403682, SELMODRAFT_83150), as in step 2 of reaction sequence 34.
4) Oxaloacetate <=> (S)-Malate. Reaction R00342 (SELMODRAFT_269798, SELMODRAFT_271992, SELMODRAFT_421109, SELMODRAFT_131967, SELMODRAFT_133026, SELMODRAFT_133168, SELMODRAFT_232627, MDH1-1, SELMODRAFT_89860, SELMODRAFT_90290), as in step 6 of reaction sequence 33.
5) (S)-Malate <=> Pyruvate. (S)-Malate + NAD+ <=> Pyruvate + CO2 + NADH + H+ (R00214, EC 1.1.1.39). Catalysed by malate dehydrogenase (decarboxylating): SELMODRAFT_110809, SELMODRAFT_176472.
6) Pyruvate <=> L-Alanine. L-Alanine + 2-Oxoglutarate <=> Pyruvate + L-Glutamate (R00258, EC 2.6.1.2). Catalysed by alanine transaminase: SELMODRAFT_91640, SELMODRAFT_94316; glutamate--glyoxylate aminotransferase: SELMODRAFT_145611, SELMODRAFT_267931.
7) L-Alanine <=> Pyruvate. Reaction R00258 (SELMODRAFT_91640, SELMODRAFT_94316, SELMODRAFT_145611, SELMODRAFT_267931), as in step 6 of reaction sequence 34.
8) Pyruvate <=> Phosphoenolpyruvate. ATP + Pyruvate + Orthophosphate <=> AMP + Phosphoenolpyruvate + Diphosphate (R00206, EC 2.7.9.1). Catalysed by pyruvate, orthophosphate dikinase: SELMODRAFT_147735, SELMODRAFT_230748.

Reaction sequence 35:
1) UDP <=> dUDP. Reaction R02018 (SELMODRAFT_109545, SELMODRAFT_156827, SELMODRAFT_173451, SELMODRAFT_175019), as in step 7 of reaction sequence 24.
2) dUDP <=> dUTP. Reaction R02331 (NDPK1-2, NDPK1-1, NDPK2-1, NDPK3-2, NDPK3-1, SELMODRAFT_415299, NDPK2-2, SELMODRAFT_77448, SELMODRAFT_83086), as in step 8 of reaction sequence 24.
3) dUTP <=> dUMP. dUTP + H2O <=> dUMP + Diphosphate (R02100, EC 3.6.1.23). Catalysed by dUTP diphosphatase: SELMODRAFT_232059, SELMODRAFT_232799.
4) dUMP <=> dTMP. dUMP + 5,10-Methylenetetrahydrofolate <=> Dihydrofolate + dTMP (R02101, EC 2.1.1.45). Catalysed by dihydrofolate reductase / thymidylate synthase: SELMODRAFT_233517, SELMODRAFT_404548.
5) dTMP <=> dTDP. ATP + dTMP <=> ADP + dTDP (R02094, EC 2.7.4.9). Catalysed by dTMP kinase: SELMODRAFT_111305, SELMODRAFT_122192.
6) dTDP <=> dTTP. ATP + dTDP <=> ADP + dTTP (R02093, EC 2.7.4.6). Catalysed by nucleoside-diphosphate kinase: NDPK1-2, NDPK1-1, NDPK2-1, NDPK3-2, NDPK3-1, SELMODRAFT_415299, NDPK2-2, SELMODRAFT_77448, SELMODRAFT_83086.

Reaction sequence 36 (genes listed for only part of it):
1) Glycine + NAD+ <=> ADP-5-ethyl-4-methylthiazole-2-carboxylate. NAD+ + Glycine + [Protein]-L-cysteine <=> ADP-5-ethyl-4-methylthiazole-2-carboxylate + Nicotinamide + [Protein]-dehydroalanine + 3 H2O (R10685, EC 2.4.2.60). Catalysed by cysteine-dependent adenosine diphosphate thiazole synthase: SELMODRAFT_163429, SELMODRAFT_271002.
2) ADP-5-ethyl-4-methylthiazole-2-carboxylate <=> 2-(2-Carboxy-4-methylthiazol-5-yl)ethyl phosphate. Reaction R10711. No gene is listed for this step.
3) New starting compound: Aminoimidazole ribotide <=> 4-Amino-2-methyl-5-(phosphooxymethyl)pyrimidine. Aminoimidazole ribotide + S-Adenosyl-L-methionine <=> 4-Amino-2-methyl-5-(phosphooxymethyl)pyrimidine + 5'-Deoxyadenosine + L-Methionine + Formate + CO (R03472, EC 4.1.99.17). Catalysed by phosphomethylpyrimidine synthase: SELMODRAFT_120890, SELMODRAFT_152730, SELMODRAFT_418436.
4) 4-Amino-2-methyl-5-(phosphooxymethyl)pyrimidine <=> 4-Amino-5-hydroxymethyl-2-methylpyrimidine diphosphate. ATP + 4-Amino-2-methyl-5-(phosphooxymethyl)pyrimidine <=> ADP + 4-Amino-5-hydroxymethyl-2-methylpyrimidine diphosphate (R04509, EC 2.7.4.7). Catalysed by hydroxymethylpyrimidine kinase / phosphomethylpyrimidine kinase / thiamine-phosphate diphosphorylase: SELMODRAFT_132867, SELMODRAFT_133962.
5) 4-Amino-5-hydroxymethyl-2-methylpyrimidine diphosphate + 2-(2-Carboxy-4-methylthiazol-5-yl)ethyl phosphate <=> Thiamin monophosphate. 4-Amino-5-hydroxymethyl-2-methylpyrimidine diphosphate + 2-(2-Carboxy-4-methylthiazol-5-yl)ethyl phosphate <=> Thiamin monophosphate + Diphosphate + CO2 (R10712, EC 2.5.1.3). Catalysed by hydroxymethylpyrimidine kinase / phosphomethylpyrimidine kinase / thiamine-phosphate diphosphorylase: SELMODRAFT_132867, SELMODRAFT_133962.
6) Thiamin monophosphate <=> Thiamine. Thiamin monophosphate + H2O <=> Thiamine + Orthophosphate (R02135, EC 3.1.3.100). Catalysed by ribosome biogenesis GTPase / thiamine phosphate phosphatase: SELMODRAFT_134979, SELMODRAFT_444482, SELMODRAFT_54463; thiamine phosphate phosphatase / amino-HMP aminohydrolase: SELMODRAFT_177641, SELMODRAFT_185239, SELMODRAFT_442018, SELMODRAFT_443288.
7) Thiamine <=> Thiamin diphosphate. ATP + Thiamine <=> AMP + Thiamin diphosphate (R00619, EC 2.7.6.2). Catalysed by thiamine pyrophosphokinase: SELMODRAFT_123932, SELMODRAFT_123969, SELMODRAFT_235596, SELMODRAFT_425289, SELMODRAFT_425292, SELMODRAFT_89499, SELMODRAFT_93056.

Reaction sequence 37:
1) IMP <=> Xanthosine 5'-phosphate. IMP + NAD+ + H2O <=> Xanthosine 5'-phosphate + NADH + H+ (R01130, EC 1.1.1.205). Catalysed by IMP dehydrogenase: SELMODRAFT_165452, SELMODRAFT_184555.
2) Xanthosine 5'-phosphate <=> GMP. ATP + Xanthosine 5'-phosphate + Ammonia <=> AMP + Diphosphate + GMP (R01230, EC 6.3.5.2). Catalysed by GMP synthase (glutamine-hydrolysing): SELMODRAFT_120847, SELMODRAFT_233685, SELMODRAFT_418528, SELMODRAFT_93014. Alternatively: ATP + Xanthosine 5'-phosphate + L-Glutamine + H2O <=> AMP + Diphosphate + GMP + L-Glutamate (R01231, EC 6.3.5.2). Catalysed by GMP synthase (glutamine-hydrolysing): SELMODRAFT_120847, SELMODRAFT_233685, SELMODRAFT_418528, SELMODRAFT_93014.
3) GMP <=> GDP. ATP + GMP <=> ADP + GDP (R00332, EC 2.7.4.8). Catalysed by guanylate kinase: SELMODRAFT_108087, SELMODRAFT_108564, SELMODRAFT_85628, SELMODRAFT_85954.
4) GDP <=> GTP. ATP + GDP <=> ADP + GTP (R00330, EC 2.7.4.6). Catalysed by nucleoside-diphosphate kinase: NDPK1-2, NDPK1-1, NDPK2-1, NDPK3-2, NDPK3-1, SELMODRAFT_415299, NDPK2-2, SELMODRAFT_77448, SELMODRAFT_83086.

Reaction sequence 38:
1) UMP <=> UDP. ATP + UMP <=> ADP + UDP (R00158, EC 2.7.4.14, 2.7.4.22). Catalysed by uridylate kinase: SELMODRAFT_130301, SELMODRAFT_134076; UMP-CMP kinase: SELMODRAFT_235054, SELMODRAFT_270489.
2) UDP <=> UTP. ATP + UDP <=> ADP + UTP (R00156, EC 2.7.4.6). Catalysed by nucleoside-diphosphate kinase: NDPK1-2, NDPK1-1, NDPK2-1, NDPK3-2, NDPK3-1, SELMODRAFT_415299, NDPK2-2, SELMODRAFT_77448, SELMODRAFT_83086.
3) UTP <=> CTP. ATP + UTP + Ammonia <=> ADP + Orthophosphate + CTP (R00571, EC 6.3.4.2). Catalysed by CTP synthase: SELMODRAFT_109323, SELMODRAFT_168247, SELMODRAFT_268162, SELMODRAFT_268899, SELMODRAFT_96554, SELMODRAFT_97444. Alternatively: ATP + UTP + L-Glutamine + H2O <=> ADP + Orthophosphate + CTP + L-Glutamate (R00573, EC 6.3.4.2). Catalysed by CTP synthase: SELMODRAFT_109323, SELMODRAFT_168247, SELMODRAFT_268162, SELMODRAFT_268899, SELMODRAFT_96554, SELMODRAFT_97444.
4) CTP <=> CDP. ATP + CDP <=> ADP + CTP (R00570, EC 2.7.4.6). Catalysed by nucleoside-diphosphate kinase: NDPK1-2, NDPK1-1, NDPK2-1, NDPK3-2, NDPK3-1, SELMODRAFT_415299, NDPK2-2, SELMODRAFT_77448, SELMODRAFT_83086.

Reaction sequence 39:
1) L-Phenylalanine <=> trans-Cinnamate. L-Phenylalanine <=> trans-Cinnamate + Ammonia (R00697, EC 4.3.1.24). Catalysed by phenylalanine ammonia-lyase: PAL1-1 (SELMODRAFT_450474), PAL1-2 (SELMODRAFT_450478), PAL2-1 (SELMODRAFT_450479), PAL3-1 (SELMODRAFT_450480), PAL4-1 (SELMODRAFT_450481), PAL2-2 (SELMODRAFT_450482), PAL3-2a (SELMODRAFT_450483), PAL3-2b (SELMODRAFT_450484), PAL4-2 (SELMODRAFT_450485).
2) trans-Cinnamate <=> 4-Coumarate. trans-Cinnamate + [Reduced NADPH---hemoprotein reductase] + Oxygen <=> 4-Coumarate + [Oxidized NADPH---hemoprotein reductase] + H2O (R02253, EC 1.14.14.91). Catalysed by trans-cinnamate 4-monooxygenase: C4H1-1 (SELMODRAFT_450569), C4H1-2 (SELMODRAFT_450570).
3) 4-Coumarate <=> p-Coumaroyl-CoA. ATP + 4-Coumarate + CoA <=> AMP + Diphosphate + p-Coumaroyl-CoA (R01616, EC 6.2.1.12). Catalysed by 4-coumarate--CoA ligase: SELMODRAFT_110329, SELMODRAFT_115483, SELMODRAFT_116209, SELMODRAFT_116986, SELMODRAFT_123905, SELMODRAFT_128539, SELMODRAFT_133629, SELMODRAFT_157069, SELMODRAFT_173133, SELMODRAFT_181279, SELMODRAFT_231716, SELMODRAFT_232017, SELMODRAFT_234540, SELMODRAFT_235993, SELMODRAFT_429785, SELMODRAFT_446445, 4CL1-1 (SELMODRAFT_450526), 4CL1-2 (SELMODRAFT_450546), 4CL2-1 (SELMODRAFT_450547), 4CL2-2 (SELMODRAFT_450548), SELMODRAFT_85691.
4) p-Coumaroyl-CoA <=> Naringenin chalcone. p-Coumaroyl-CoA + 3 Malonyl-CoA <=> Naringenin chalcone + 4 CoA + 3 CO2 (R01613, EC 2.3.1.74). Catalysed by chalcone synthase: SELMODRAFT_230473, SELMODRAFT_230794, SELMODRAFT_233950, SELMODRAFT_270496, SELMODRAFT_271225, SELMODRAFT_403771.
5) Naringenin chalcone <=> Naringenin. Naringenin <=> Naringenin chalcone (R02446, EC 5.5.1.6). Catalysed by chalcone isomerase: SELMODRAFT_151616, SELMODRAFT_227414, SELMODRAFT_444624, SELMODRAFT_447240.

Reaction sequence 40:
1) L-Aspartate <=> Iminoaspartate. L-Aspartate + Oxygen <=> Iminoaspartate + Hydrogen peroxide (R00481, EC 1.4.3.16). Catalysed by L-aspartate oxidase: SELMODRAFT_108393, SELMODRAFT_85643.
2) Iminoaspartate <=> Quinolinate. Quinolinate + 2 H2O + Orthophosphate <=> Iminoaspartate + Glycerone phosphate (R04292, EC 2.5.1.72). Catalysed by quinolinate synthase: SELMODRAFT_163800, SELMODRAFT_169053.
3) Quinolinate <=> Nicotinate D-ribonucleotide. Nicotinate D-ribonucleotide + Diphosphate + CO2 <=> Quinolinate + 5-Phospho-alpha-D-ribose 1-diphosphate (R03348, EC 2.4.2.19). Catalysed by nicotinate-nucleotide pyrophosphorylase (carboxylating): SELMODRAFT_229197, SELMODRAFT_271353.
4) Nicotinate D-ribonucleotide <=> Deamino-NAD+. ATP + Nicotinate D-ribonucleotide <=> Diphosphate + Deamino-NAD+ (R03005, EC 2.7.7.1, 2.7.7.18). Catalysed by nicotinamide mononucleotide adenylyltransferase: SELMODRAFT_77699, SELMODRAFT_95247.
5) Deamino-NAD+ <=> NAD+. ATP + Deamino-NAD+ + L-Glutamine + H2O <=> AMP + Diphosphate + NAD+ + L-Glutamate (R00257, EC 6.3.5.1). Catalysed by NAD+ synthase (glutamine-hydrolysing): SELMODRAFT_125463, SELMODRAFT_166255, SELMODRAFT_267968, SELMODRAFT_95570.

Reaction sequence 41:
1) Pimeloyl-[acyl-carrier protein] <=> 8-Amino-7-oxononanoate. Pimeloyl-[acyl-carrier protein] + L-Alanine <=> 8-Amino-7-oxononanoate + Acyl-carrier protein + CO2 (R10124, EC 2.3.1.47). Catalysed by 8-amino-7-oxononanoate synthase: SELMODRAFT_114176, SELMODRAFT_92159.
2) New starting compound: Pimeloyl-CoA <=> 8-Amino-7-oxononanoate. Pimeloyl-CoA + L-Alanine <=> 8-Amino-7-oxononanoate + CoA + CO2 (R03210, EC 2.3.1.47). Catalysed by 8-amino-7-oxononanoate synthase: SELMODRAFT_114176, SELMODRAFT_92159.
3) 8-Amino-7-oxononanoate <=> 7,8-Diaminononanoate. S-Adenosyl-L-methionine + 8-Amino-7-oxononanoate <=> S-Adenosyl-4-methylthio-2-oxobutanoate + 7,8-Diaminononanoate (R03231, EC 2.6.1.62). Catalysed by bifunctional dethiobiotin synthetase / spermidine---8-amino-7-oxononanoate transaminase: SELMODRAFT_413615, SELMODRAFT_416628.
4) 7,8-Diaminononanoate <=> Dethiobiotin. ATP + 7,8-Diaminononanoate + CO2 <=> ADP + Orthophosphate + Dethiobiotin (R03182, EC 6.3.3.3). Catalysed by bifunctional dethiobiotin synthetase / spermidine---8-amino-7-oxononanoate transaminase: SELMODRAFT_413615, SELMODRAFT_416628.
5) Dethiobiotin <=> Biotin. Dethiobiotin + Sulfur donor + 2 S-Adenosyl-L-methionine + 2 e- + 2 H+ <=> Biotin + 2 L-Methionine + 2 5'-Deoxyadenosine (R01078, EC 2.8.1.6). Catalysed by biotin synthase: SELMODRAFT_114715, SELMODRAFT_165887.

Reaction sequence 42:
1) Palmitoyl-CoA <=> 3-Dehydrosphinganine. Palmitoyl-CoA + L-Serine <=> 3-Dehydrosphinganine + CoA + CO2 (R01281, EC 2.3.1.50). Catalysed by serine palmitoyltransferase: SELMODRAFT_108076, SELMODRAFT_230105, SELMODRAFT_269519, SELMODRAFT_86377.
2) 3-Dehydrosphinganine <=> Sphinganine. Sphinganine + NADP+ <=> 3-Dehydrosphinganine + NADPH + H+ (R02978, EC 1.1.1.102). Catalysed by 3-dehydrosphinganine reductase: SELMODRAFT_78109, SELMODRAFT_79314.
3) Sphinganine <=> Dihydroceramide. Acyl-CoA + Sphinganine <=> CoA + Dihydroceramide (R06517, EC 2.3.1.291, 2.3.1.297). Catalysed by very-long-chain ceramide synthase: SELMODRAFT_234046, SELMODRAFT_420762, SELMODRAFT_85016; ceramide synthase: SELMODRAFT_170071.
4) Dihydroceramide <=> N-Acylsphingosine. Dihydroceramide + 2 Ferrocytochrome b5 + Oxygen + 2 H+ <=> N-Acylsphingosine + 2 Ferricytochrome b5 + 2 H2O (R06519, EC 1.14.19.17). Catalysed by sphingolipid 4-desaturase/C4-monooxygenase: SELMODRAFT_77748, SELMODRAFT_94775.
5) N-Acylsphingosine <=> Sphingosine. N-Acylsphingosine + H2O <=> Fatty acid + Sphingosine (R01494, EC 3.5.1.23). Catalysed by neutral ceramidase: SELMODRAFT_130277, SELMODRAFT_167350, SELMODRAFT_236789, SELMODRAFT_269142.

Reaction sequence 43:
1) (Glc)3 (GlcNAc)2 (Man)9 (Asn)1 <=> (Glc)2 (GlcNAc)2 (Man)9 (Asn)1. H2O + G00009 <=> beta-D-Glucose + G00171 (R05979, EC 3.2.1.106). Catalysed by mannosyl-oligosaccharide glucosidase: SELMODRAFT_101915, SELMODRAFT_165919.
2) (Glc)2 (GlcNAc)2 (Man)9 (Asn)1 <=> (Glc)1 (GlcNAc)2 (Man)9 (Asn)1. H2O + G00171 <=> D-Glucose + G00010 (R05980, EC 3.2.1.207). Catalysed by mannosyl-oligosaccharide alpha-1,3-glucosidase: SELMODRAFT_142083, SELMODRAFT_169507.
3) (Glc)1 (GlcNAc)2 (Man)9 (Asn)1 <=> (GlcNAc)2 (Man)9 (Asn)1. H2O + G00010 <=> D-Glucose + G00011 (R05981, EC 3.2.1.207). Catalysed by mannosyl-oligosaccharide alpha-1,3-glucosidase: SELMODRAFT_142083, SELMODRAFT_169507.
4) (GlcNAc)2 (Man)9 (Asn)1 <=> (GlcNAc)2 (Man)8 (Asn)1. H2O + G00011 <=> D-Mannose + G10694 (R06722, EC 3.2.1.209). Catalysed by endoplasmic reticulum Man9GlcNAc2 1,2-alpha-mannosidase: SELMODRAFT_168485, SELMODRAFT_176646.
5) (GlcNAc)2 (Man)8 (Asn)1 <=> (GlcNAc)2 (Man)5 (Asn)1. G10694 + 3 H2O <=> G00012 + 3 D-Mannose (R12479, EC 3.2.1.113). Catalysed by mannosyl-oligosaccharide alpha-1,2-mannosidase: SELMODRAFT_101351, SELMODRAFT_132367, SELMODRAFT_85111, SELMODRAFT_89711.

Reaction sequence 44:
1) D-Glucose 1-phosphate <=> UDP-glucose. UTP + D-Glucose 1-phosphate <=> Diphosphate + UDP-glucose (R00289, EC 2.7.7.64, 2.7.7.9). Catalysed by UTP--glucose-1-phosphate uridylyltransferase: SELMODRAFT_165987, SELMODRAFT_174313; UDP-sugar pyrophosphorylase: SELMODRAFT_100378, SELMODRAFT_118485; UTP---glucose-1-phosphate uridylyltransferase: SELMODRAFT_150184, SELMODRAFT_159835.
2) UDP-glucose <=> Amylose. UDP-glucose + Amylose <=> UDP + Amylose (R00292, EC 2.4.1.242). Catalysed by granule-bound starch synthase: GBSS (SELMODRAFT_149847).
3) From the substrate of step 1: D-Glucose 1-phosphate <=> ADP-glucose. ATP + D-Glucose 1-phosphate <=> Diphosphate + ADP-glucose (R00948, EC 2.7.7.27). Catalysed by glucose-1-phosphate adenylyltransferase: SELMODRAFT_115472, SELMODRAFT_117069, SELMODRAFT_129625, SELMODRAFT_138695, SELMODRAFT_149205, SELMODRAFT_169778, SELMODRAFT_231637, SELMODRAFT_233627, SELMODRAFT_267891.
4) ADP-glucose <=> Amylose. ADP-glucose + Amylose <=> ADP + Amylose (R02421, EC 2.4.1.21, 2.4.1.242). Catalysed by starch synthase: SS3 (SELMODRAFT_154776), SS2 (SELMODRAFT_445270), SS6 (SELMODRAFT_452998), SS1 (SELMODRAFT_80176); granule-bound starch synthase: GBSS.
5) Amylose <=> Starch (R02110, EC 2.4.1.18). Catalysed by 1,4-alpha-glucan branching enzyme: SELMODRAFT_165481, SELMODRAFT_184583, SELMODRAFT_408534, SELMODRAFT_437348, SELMODRAFT_437417, SELMODRAFT_86954.

Reaction sequence 45:
1) GTP <=> (8S)-3',8-Cyclo-7,8-dihydroguanosine 5'-triphosphate. GTP + S-Adenosyl-L-methionine + Reduced acceptor <=> (8S)-3',8-Cyclo-7,8-dihydroguanosine 5'-triphosphate + 5'-Deoxyadenosine + L-Methionine + Acceptor (R09394, EC 4.1.99.22). Catalysed by GTP 3',8-cyclase: SELMODRAFT_112186, SELMODRAFT_79056.
2) (8S)-3',8-Cyclo-7,8-dihydroguanosine 5'-triphosphate <=> Precursor Z. (8S)-3',8-Cyclo-7,8-dihydroguanosine 5'-triphosphate + H2O <=> Precursor Z + Diphosphate (R11372, EC 4.6.1.17). Catalysed by cyclic pyranopterin monophosphate synthase: SELMODRAFT_234136, SELMODRAFT_84976.
3) Precursor Z <=> Molybdopterin. Precursor Z + 2 Thiocarboxy-[sulfur-carrier protein] <=> Molybdopterin + 2 Sulfur-carrier protein (R09395, EC 2.8.1.12). Catalysed by molybdopterin synthase catalytic subunit: SELMODRAFT_104759, SELMODRAFT_89901, SELMODRAFT_89945.
4) Molybdopterin <=> Adenylated molybdopterin. ATP + Molybdopterin <=> Diphosphate + Adenylated molybdopterin (R09726, EC 2.7.7.75). Catalysed by gephyrin: SELMODRAFT_149120, SELMODRAFT_150666.
5) Adenylated molybdopterin <=> Molybdoenzyme molybdenum cofactor. Adenylated molybdopterin + Molybdate <=> Molybdoenzyme molybdenum cofactor + AMP + H2O (R09735, EC 2.10.1.1). Catalysed by gephyrin: SELMODRAFT_149120, SELMODRAFT_150666.

Reaction sequence 46:
1) IMP <=> N6-(1,2-Dicarboxyethyl)-AMP. GTP + IMP + L-Aspartate <=> GDP + Orthophosphate + N6-(1,2-Dicarboxyethyl)-AMP (R01135, EC 6.3.4.4). Catalysed by adenylosuccinate synthase: SELMODRAFT_171442, SELMODRAFT_268183.
2) N6-(1,2-Dicarboxyethyl)-AMP <=> AMP. N6-(1,2-Dicarboxyethyl)-AMP <=> Fumarate + AMP (R01083, EC 4.3.2.2). Catalysed by adenylosuccinate lyase: SELMODRAFT_103306, SELMODRAFT_82092.
3) AMP <=> ADP. ATP + AMP <=> 2 ADP (R00127, EC 2.7.4.3). Catalysed by adenylate kinase: SELMODRAFT_108182, SELMODRAFT_113038, SELMODRAFT_120540, SELMODRAFT_135845, SELMODRAFT_137504, SELMODRAFT_160613, SELMODRAFT_169443, SELMODRAFT_230208, SELMODRAFT_270406, SELMODRAFT_271708, SELMODRAFT_407838, SELMODRAFT_414935, SELMODRAFT_441992, SELMODRAFT_77790, SELMODRAFT_83077; adenylate kinase: SELMODRAFT_75169, SELMODRAFT_86651.
4) ADP <=> ATP. ATP + NDP <=> ADP + Nucleoside triphosphate (R00331, EC 2.7.4.6). Catalysed by nucleoside-diphosphate kinase: NDPK1-2, NDPK1-1, NDPK2-1, NDPK3-2, NDPK3-1, SELMODRAFT_415299, NDPK2-2, SELMODRAFT_77448, SELMODRAFT_83086.

Reaction sequence 47:
1) Phosphoenolpyruvate <=> Oxaloacetate. Reaction R00345 (SELMODRAFT_111216, SELMODRAFT_115610, SELMODRAFT_117085, SELMODRAFT_122213, SELMODRAFT_148941, SELMODRAFT_269944, SELMODRAFT_443218, SELMODRAFT_447920), as in step 1 of reaction sequence 34.
2) Oxaloacetate <=> (S)-Malate. (S)-Malate + NADP+ <=> Oxaloacetate + NADPH + H+ (R00343, EC 1.1.1.82). Catalysed by malate dehydrogenase (NADP+): SELMODRAFT_175392, SELMODRAFT_270710.
3) (S)-Malate <=> Pyruvate + CO2. (S)-Malate + NADP+ <=> Pyruvate + CO2 + NADPH + H+ (R00216, EC 1.1.1.40). Catalysed by malate dehydrogenase (oxaloacetate-decarboxylating)(NADP+): SELMODRAFT_130484, SELMODRAFT_142026, SELMODRAFT_183698, SELMODRAFT_185015.
4) Pyruvate <=> Phosphoenolpyruvate. Reaction R00206 (SELMODRAFT_147735, SELMODRAFT_230748), as in step 8 of reaction sequence 34.

Reaction sequence 48:
1) Glycine + Lipoylprotein <=> [Protein]-S8-aminomethyldihydrolipoyllysine + CO2 (R03425, EC 1.4.4.2). Catalysed by glycine cleavage system P protein (glycine dehydrogenase): SELMODRAFT_153563, SELMODRAFT_159459.
2) [Protein]-S8-aminomethyldihydrolipoyllysine + Tetrahydrofolate <=> Dihydrolipoylprotein + 5,10-Methylenetetrahydrofolate + Ammonia (R04125, EC 2.1.2.10). Catalysed by glycine cleavage system T protein (aminomethyltransferase): SELMODRAFT_162066, SELMODRAFT_272095.
3) Dihydrolipoylprotein <=> Lipoylprotein. Dihydrolipoylprotein + NAD+ <=> Lipoylprotein + NADH + H+ (R03815, EC 1.8.1.4). Catalysed by dihydrolipoyl dehydrogenase: SELMODRAFT_116004, SELMODRAFT_134914, SELMODRAFT_270051, SELMODRAFT_445122.
4) From the substrate of step 2: Glycine + Tetrahydrofolate <=> Ammonia + 5,10-Methylenetetrahydrofolate. Reaction R01221 (SELMODRAFT_153563, SELMODRAFT_159459, SELMODRAFT_116004, SELMODRAFT_134914, SELMODRAFT_270051, SELMODRAFT_445122, SELMODRAFT_162066, SELMODRAFT_272095, SELMODRAFT_113331, SELMODRAFT_129640), as in step 10 of reaction sequence 13.

Reaction sequence 49:
1) 3-Methyl-2-oxobutanoic acid + Acetyl-CoA <=> alpha-Isopropylmalate. alpha-Isopropylmalate + CoA <=> Acetyl-CoA + 3-Methyl-2-oxobutanoic acid + H2O (R01213, EC 2.3.3.13). Catalysed by 2-isopropylmalate synthase: SELMODRAFT_111991, SELMODRAFT_119853, SELMODRAFT_173046, SELMODRAFT_187069, SELMODRAFT_413264, SELMODRAFT_426762, SELMODRAFT_97271.
2) alpha-Isopropylmalate => (2R,3S)-3-Isopropylmalate. alpha-Isopropylmalate <=> 2-Isopropylmaleate + H2O (R03968, EC 4.2.1.33). Catalysed by 3-isopropylmalate/(R)-2-methylmalate dehydratase large subunit: SELMODRAFT_268577, SELMODRAFT_421784, SELMODRAFT_439578; 3-isopropylmalate/(R)-2-methylmalate dehydratase small subunit: SELMODRAFT_119930, SELMODRAFT_139096. Then: (2R,3S)-3-Isopropylmalate <=> 2-Isopropylmaleate + H2O (R04001, EC 4.2.1.33). Catalysed by 3-isopropylmalate/(R)-2-methylmalate dehydratase large subunit: SELMODRAFT_268577, SELMODRAFT_421784, SELMODRAFT_439578; 3-isopropylmalate/(R)-2-methylmalate dehydratase small subunit: SELMODRAFT_119930, SELMODRAFT_139096.
3) (2R,3S)-3-Isopropylmalate <=> 4-Methyl-2-oxopentanoate. (2R,3S)-3-Isopropylmalate + NAD+ <=> (2S)-2-Isopropyl-3-oxosuccinate + NADH + H+ (R04426, EC 1.1.1.85). Catalysed by 3-isopropylmalate dehydrogenase: SELMODRAFT_111515, SELMODRAFT_159446. Then: 4-Methyl-2-oxopentanoate + CO2 <=> (2S)-2-Isopropyl-3-oxosuccinate (R01652). Non-enzymatic.

Reaction sequence 50 (genes listed for only part of it):
1) Acetyl-CoA <=> Malonyl-CoA. ATP + Acetyl-CoA + HCO3- <=> ADP + Orthophosphate + Malonyl-CoA (R00742, EC 6.4.1.2). Catalysed by acetyl-CoA carboxylase, biotin carboxylase subunit: SELMODRAFT_154584, SELMODRAFT_438375; acetyl-CoA carboxylase carboxyl transferase subunit alpha: SELMODRAFT_162780, SELMODRAFT_96825; acetyl-CoA carboxylase carboxyl transferase subunit beta: SELMODRAFT_77337, SELMODRAFT_83606; acetyl-CoA carboxylase / biotin carboxylase 1: SELMODRAFT_447020.
2) Malonyl-CoA <=> Malonyl-[acyl-carrier protein]. Malonyl-CoA + Acyl-carrier protein <=> CoA + Malonyl-[acyl-carrier protein] (R01626, EC 2.3.1.39). Catalysed by [acyl-carrier-protein] S-malonyltransferase: SELMODRAFT_111943, SELMODRAFT_186432.
3) From the substrate of step 1: Acetyl-CoA <=> Acetyl-[acyl-carrier protein]. Reaction R01624. No gene is listed for this step.
4) Acetyl-[acyl-carrier protein] + Malonyl-[acyl-carrier protein] <=> Acetoacetyl-[acp]. Reaction R04355 (SELMODRAFT_129433, SELMODRAFT_131460, SELMODRAFT_149056, SELMODRAFT_158169, SELMODRAFT_171238, SELMODRAFT_229853, SELMODRAFT_230041, SELMODRAFT_230451, SELMODRAFT_230708, SELMODRAFT_231054, SELMODRAFT_233330, SELMODRAFT_446227), as in step 1 of reaction sequence 1.
* Alternative to steps 3-4: Acetyl-CoA + Malonyl-[acyl-carrier protein] <=> Acetoacetyl-[acp]. Acetyl-CoA + Malonyl-[acyl-carrier protein] <=> Acetoacetyl-[acp] + CoA + CO2 (R10707, EC 2.3.1.180). Catalysed by 3-oxoacyl-[acyl-carrier-protein] synthase III: SELMODRAFT_181394, SELMODRAFT_271840.

Reaction sequence 51:
1) Octanoyl-[acp] <=> [Lipoyl-carrier protein E2]-N6-octanoyl-L-lysine. Octanoyl-[acp] + Lipoyl-carrier protein E2 <=> [Lipoyl-carrier protein E2]-N6-octanoyl-L-lysine + Acyl-carrier protein (R12427, EC 2.3.1.181). Catalysed by lipoyl(octanoyl) transferase: SELMODRAFT_67546.
2) [Lipoyl-carrier protein E2]-N6-octanoyl-L-lysine <=> Enzyme N6-(dihydrolipoyl)lysine. [Lipoyl-carrier protein E2]-N6-octanoyl-L-lysine + [Fe-S] cluster scaffold protein carrying a [4Fe-4S]2+ cluster + 2 S-Adenosyl-L-methionine + 2 Reduced [2Fe-2S] ferredoxin + 8 H+ <=> Enzyme N6-(dihydrolipoyl)lysine + [Fe-S] cluster scaffold protein + 2 Hydrogen sulfide + 4 Fe2+ + 2 L-Methionine + 2 5'-Deoxyadenosine + 2 Oxidized [2Fe-2S] ferredoxin (R12423, EC 2.8.1.8). Catalysed by lipoyl synthase: SELMODRAFT_121095, SELMODRAFT_123090, SELMODRAFT_185127, SELMODRAFT_186771.
3) From the substrate of step 1: Octanoyl-[acp] <=> [Glycine cleavage system H]-N6-octanoyl-L-lysine. Octanoyl-[acp] + Glycine cleavage system H <=> [Glycine cleavage system H]-N6-octanoyl-L-lysine + Acyl-carrier protein (R12428, EC 2.3.1.181). Catalysed by lipoyl(octanoyl) transferase: SELMODRAFT_67546; lipoyl(octanoyl) transferase 2: SELMODRAFT_105669, SELMODRAFT_117634, SELMODRAFT_84542, SELMODRAFT_98837.
4) [Glycine cleavage system H]-N6-octanoyl-L-lysine <=> Dihydrolipoylprotein. [Glycine cleavage system H]-N6-octanoyl-L-lysine + [Fe-S] cluster scaffold protein carrying a [4Fe-4S]2+ cluster + 2 S-Adenosyl-L-methionine + 2 Reduced [2Fe-2S] ferredoxin + 8 H+ <=> Dihydrolipoylprotein + [Fe-S] cluster scaffold protein + 2 Hydrogen sulfide + 4 Fe2+ + 2 L-Methionine + 2 5'-Deoxyadenosine + 2 Oxidized [2Fe-2S] ferredoxin (R12424, EC 2.8.1.8). Catalysed by lipoyl synthase: SELMODRAFT_121095, SELMODRAFT_123090, SELMODRAFT_185127, SELMODRAFT_186771.

Reaction sequence 52:
1) D-Fructose 6-phosphate <=> D-Glucosamine 6-phosphate. L-Glutamine + D-Fructose 6-phosphate <=> L-Glutamate + D-Glucosamine 6-phosphate (R00768, EC 2.6.1.16). Catalysed by glutamine---fructose-6-phosphate transaminase (isomerizing): SELMODRAFT_182516, SELMODRAFT_269710.
2) D-Glucosamine 6-phosphate <=> N-Acetyl-D-glucosamine 6-phosphate. Acetyl-CoA + D-Glucosamine 6-phosphate <=> CoA + N-Acetyl-D-glucosamine 6-phosphate (R02058, EC 2.3.1.4). Catalysed by glucosamine-phosphate N-acetyltransferase: SELMODRAFT_76289, SELMODRAFT_83262.
3) N-Acetyl-D-glucosamine 6-phosphate <=> N-Acetyl-alpha-D-glucosamine 1-phosphate (R08193, EC 5.4.2.3). Catalysed by phosphoacetylglucosamine mutase: SELMODRAFT_105120, SELMODRAFT_125464.
4) N-Acetyl-alpha-D-glucosamine 1-phosphate <=> UDP-N-acetyl-alpha-D-glucosamine. UTP + N-Acetyl-alpha-D-glucosamine 1-phosphate <=> Diphosphate + UDP-N-acetyl-alpha-D-glucosamine (R00416, EC 2.7.7.23). Catalysed by UDP-N-acetylglucosamine/UDP-N-acetylgalactosamine diphosphorylase: SELMODRAFT_167999, SELMODRAFT_95719.

Reaction sequence 53:
1) Chorismate <=> Prephenate (R01715, EC 5.4.99.5). Catalysed by chorismate mutase: SELMODRAFT_77309, SELMODRAFT_83369.
2) Prephenate <=> L-Arogenate. Oxaloacetate + L-Arogenate <=> L-Aspartate + Prephenate (R01731, EC 2.6.1.78). Catalysed by bifunctional aspartate aminotransferase and glutamate/aspartate-prephenate aminotransferase: SELMODRAFT_143343, SELMODRAFT_234146. Alternatively: L-Arogenate + 2-Oxoglutarate <=> Prephenate + L-Glutamate (R07276, EC 2.6.1.79). Catalysed by bifunctional aspartate aminotransferase and glutamate/aspartate-prephenate aminotransferase: SELMODRAFT_143343, SELMODRAFT_234146.
3) L-Arogenate <=> L-Phenylalanine. L-Arogenate <=> L-Phenylalanine + H2O + CO2 (R00691, EC 4.2.1.51, 4.2.1.91). Catalysed by arogenate/prephenate dehydratase: SELMODRAFT_118675, SELMODRAFT_129176, SELMODRAFT_142600, SELMODRAFT_184687, SELMODRAFT_2403, SELMODRAFT_95583.

Reaction sequence 54:
1) L-Ornithine <=> L-Glutamate 5-semialdehyde. L-Ornithine + 2-Oxoglutarate <=> L-Glutamate 5-semialdehyde + L-Glutamate (R00667, EC 2.6.1.13). Catalysed by ornithine--oxo-acid transaminase: SELMODRAFT_169863, SELMODRAFT_175408.
2) L-Glutamate 5-semialdehyde <=> (S)-1-Pyrroline-5-carboxylate. L-Glutamate 5-semialdehyde <=> (S)-1-Pyrroline-5-carboxylate + H2O (R03314). Non-enzymatic.

The pathway described above: Metabolic pathways - Selaginella moellendorffii
KEGG pathway smo01100
